Fructose and mannose metabolism in Mycolicibacterium neoaurum VKM Ac-1815D
Subsystem of KBase model GCF_000317305.3, a genome-scale metabolic model of Mycolicibacterium neoaurum VKM Ac-1815D. It holds 5 reactions and 9 genes.
The model file names no subsystems; reactions are grouped by the subsystem or pathway that their identifiers have in BiGG, VMH, KEGG or MetaCyc, so a group may be only a fragment of its pathway.

- ATP + D-fructose-1-phosphate <-> ADP + H+ + D-fructose-1,6-bisphosphate in the cytosol. ATP:D-fructose-1-phosphate 6-phosphotransferase (EC 2.7.1.56), encoded by D174_RS01795.
- H2O + 2 NAD + GDP-mannose <-> 2 NADH + 3 H+ + GDP-D-mannuronate in the cytosol. GDP-D-mannose:NAD+ 6-oxidoreductase (EC 1.1.1.132), encoded by D174_RS23905.
- D-fructose-1-phosphate <-> Glycerone-phosphate + D-Glyceraldehyde in the cytosol. D-Fructose 1-phosphate D-glyceraldehyde-3-phosphate-lyase (EC 4.1.2.13), encoded by D174_RS04470.
- NAD + Sorbitol <-> NADH + H+ + D-Fructose in the cytosol. D-Glucitol:NAD+ 2-oxidoreductase (EC 1.1.1.124, 1.1.1.138, 1.1.1.14), encoded by D174_RS00075 and D174_RS24075 and D174_RS07235 and D174_RS24555.
- D-mannose-6-phosphate <-> D-Mannose1-phosphate in the cytosol. D-Mannose 6-phosphate 1,6-phosphomutase (EC 5.4.2.8), encoded by D174_RS08295 and D174_RS07855.